GCA_003269275.1 (dienerlab/2026_strain_course): factor 430 biosynthesis
Organism: an organism or community that the file does not name
3 reactions and 1 gene.

- 2 S-Adenosyl-L-methionine + UroporphyrinogenIII <=> H+ + 2 S-Adenosyl-homocysteine + Precorrin 2 in the cytosol. S-Adenosyl-L-methionine:uroporphyrin-III C-methyltransferase (EC 2.1.1.107), encoded by QLTS01000003_1_78.
- S-Adenosyl-L-methionine + UroporphyrinogenIII <=> H+ + S-Adenosyl-homocysteine + Precorrin 1 in the cytosol. S-adenosyl-L-methionine:uroporphyrinogen-III C-methyltransferase (EC 2.1.1.107), encoded by QLTS01000003_1_78.
- S-Adenosyl-L-methionine + Precorrin 1 <=> S-Adenosyl-homocysteine + Precorrin 2 in the cytosol. S-adenosyl-L-methionine:precorrin-1 C-methyltransferase (EC 2.1.1.107), encoded by QLTS01000003_1_78.